KBase model GCF_000418365.1: Cysteine and methionine metabolism
Organism: Corynebacterium terpenotabidum Y-11
15 reactions and 11 genes.
The model file names no subsystems; reactions are grouped by the subsystem or pathway that their identifiers have in BiGG, VMH, KEGG or MetaCyc, so a group may be only a fragment of its pathway.

1. acetyl-CoA:L-serine O-acetyltransferase (rxn00423_c0), EC 2.3.1.30
   Acetyl-CoA + L-Serine -> CoA + O-Acetyl-L-serine  (cytosol)
   Genes: A606_RS02735

2. O3-acetyl-L-serine:hydrogen-sulfide 2-amino-2-carboxyethyltransferase (rxn00649_c0), EC 2.5.1.47, 2.5.1.65
   H2S + O-Acetyl-L-serine -> Acetate + L-Cysteine  (cytosol)
   Genes: A606_RS02740

3. L-Cysteine hydrogen-sulfide-lyase (deaminating; pyruvate-forming) (rxn00566_c0), EC 4.1.99.1, 4.4.1.1, 4.4.1.28
   H2O + L-Cysteine -> NH3 + Pyruvate + H+ + H2S  (cytosol)
   Genes: A606_RS11700

4. O4-succinyl-L-homoserine:hydrogen sulfide S-(3-amino-3-carboxypropyl)transferase (rxn05957_c0), EC 2.5.1.-, 2.5.1.48
   H2S + O-Succinyl-L-homoserine -> Succinate + Homocysteine  (cytosol)
   Genes: A606_RS09325

5. S-Adenosyl-L-methionine:L-homocysteine S-methyltransferase (rxn00452_c0), EC 2.1.1.10
   S-Adenosyl-L-methionine + Homocysteine -> S-Adenosyl-homocysteine + L-Methionine + H+  (cytosol)
   Genes: A606_RS05355

6. S-Adenosyl-L-homocysteine homocysteinylribohydrolase (rxn00143_c0), EC 3.2.2.9
   H2O + S-Adenosyl-homocysteine <-> Adenine + S-Ribosylhomocysteine  (cytosol)
   Genes: A606_RS09790

7. Methylthioadenosine methylthioribohydrolase (rxn01021_c0), EC 3.2.2.16, 3.2.2.9
   H2O + 5-Methylthioadenosine <-> Adenine + 5-Methylthio-D-ribose  (cytosol)
   Genes: A606_RS09790

8. S-Adenosyl-L-homocysteine hydrolase (rxn00141_c0), EC 3.3.1.1
   H2O + S-Adenosyl-homocysteine <-> Homocysteine + Adenosine  (cytosol)
   Genes: A606_RS08945

9. 5-Methyltetrahydropteroyltri-L-glutamate:L-homocysteine S-methyltransferase (rxn03052_c0), EC 2.1.1.14
   Homocysteine + 5-Methyltetrahydropteroyltri-L-glutamate <-> L-Methionine + Tetrahydropteroyltri-L-glutamate  (cytosol)
   Genes: A606_RS01685

10. ATP:L-methionine S-adenosyltransferase (rxn00126_c0), EC 2.5.1.6
   H2O + ATP + L-Methionine -> Phosphate + PPi + S-Adenosyl-L-methionine + H+  (cytosol)
   Genes: A606_RS06045

11. L-methionine:oxidized-thioredoxin S-oxidoreductase (rxn06077_c0), EC 1.8.4.13, 1.8.4.14
   H2O + L-Methionine + trdox <-> L-Methionine S-oxide + trdrd  (cytosol)
   Genes: A606_RS00860

12. O-acetyl-L-homoserine acetate-lyase (L-homocysteine forming) (rxn06078_c0)
   H2S2O3 + O-Acetyl-L-homoserine + trdrd -> Acetate + H+ + Sulfite + Homocysteine + trdox  (cytosol)
   Genes: A606_RS09325

13. 5-Methyltetrahydrofolate:L-homocysteine S-methyltransferase (rxn00693_c0), EC 2.1.1.13
   Homocysteine + 5-Methyltetrahydrofolate -> L-Methionine + Tetrahydrofolate  (cytosol)

14. O-acetyl-L-homoserine:hydrogen sulfide S-(3-amino-3-carboxypropyl)transferase (rxn00952_c0), EC 2.5.1.49, 4.2.99.10
   H2S + O-Acetyl-L-homoserine -> Acetate + Homocysteine  (cytosol)
   Genes: A606_RS09325

15. Acetyl-CoA:L-homoserine O-acetyltransferase (rxn01303_c0), EC 2.3.1.31
   Acetyl-CoA + L-Homoserine -> CoA + O-Acetyl-L-homoserine  (cytosol)
   Genes: A606_RS09330